A KEGG organism pathway
Organism: Bordetella holmesii 44057 (Prokaryotes > Bacteria > Betaproteobacteria > Bordetella)
The steps and any description are KEGG's general ones. This genome's genes are matched to them by orthology.
Only part of this genome's gene assignments is listed here.

Interactions and regulation (reference wiring, genes placed by orthology)
* Key: -> activation, -| inhibition, => induced expression, =| repressed expression, --- binding, -+- dissociation, ..> indirect effect, -/- lost interaction, ... state change.
* ptsP -> D558_3218 [ptsH] (phosphorylation)
* D558_3218 [ptsH] -> D558_3217 [manXa] (phosphorylation)
* D558_3217 [manXa] is linked to D-Mannose 6-phosphate (relation type not given)
* D-Mannose is linked to D558_3217 [manXa] (relation type not given)
* Nitrogen is linked to ptsN (relation type not given)

Genes
* D558_3218: phosphocarrier protein HPr [K02784]
* D558_3217: mannose PTS system EIIA component [K02793; EC 2.7.1.191]
* ptsN (D558_1816): nitrogen PTS system EIIA component [K02806; EC 2.7.1.-]
* ptsP (D558_3219): phosphoenolpyruvate-protein phosphotransferase (PTS system enzyme I) [K08483; EC 2.7.3.9]

The pathway described above: Phosphotransferase system (PTS) - Bordetella holmesii 44057
KEGG pathway bhm02060
Class: Environmental Information Processing > Membrane transport

The phosphoenolpyruvate (PEP)-dependent phosphotransferase system (PTS) is a major mechanism used by bacteria for uptake of carbohydrates, particularly hexoses, hexitols, and disaccharides, where the source of energy is from PEP. The PTS consists of two general components, enzyme I (EI) and histidine phosphocarrier protein (HPr), and of membrane-bound sugar specific permeases (enzymes II). Each enzyme II (EII) complex consists of one or two hydrophobic integral membrane domains (domains C and D) and two hydrophilic domains (domains A and B). EII complexes may exist as distinct proteins or as a single multidomain protein. The PTS catalyzes the uptake of carbohydrates and their conversion into their respective phosphoesters during transport. There are four successive phosphoryl transfers in the PTS. Initial autophosphorylation of EI, using PEP as a substrate, is followed by transfer of the phosphoryl group from EI to HPr. EIIA catalyzes the self-phosphoryl transfer from HPr after which the phosphoryl group is transferred to histidine or cysteine residues of EIIB. The sugar is transported through the membrane-bound EIIC and is phosphorylated by the appropriate sugar-specific EIIB.
